Quorum sensing - Streptococcus salivarius HSISS4
KEGG pathway ssah02024
Organism: Streptococcus salivarius HSISS4 (Prokaryotes > Bacteria > Bacilli > Streptococcus)
The steps and any description are KEGG's general ones. This genome's genes are matched to them by orthology.
Class: Cellular Processes > Cellular community - prokaryotes

Quorum sensing (QS) is a regulatory system that allows bacteria to share information about cell density and adjust gene expression accordingly. All QS bacteria produce and release chemical signal molecules called autoinducers (AIs) that increase in concentration as a function of cell density. The most commonly studied AIs belong to one of the following three categories: acylated homoserine lactones, also referred to as AI-1, used by Gram-negative bacteria; peptide signals, used by Gram-positive bacteria; and AI-2, used by both Gram-negative and Gram-positive bacteria. QS can be divided into at least 4 steps: production of AIs by the bacterial cell; release of AIs, either actively or passively, into the surrounding environment; recognition of AIs by specific receptors; and leading to changes in gene regulation once they exceed a threshold concentration. The processes controlled by QS include virulence, competence, conjugation, antibiotic production, motility, sporulation, and biofilm formation.

Interactions and regulation (reference wiring, genes placed by orthology):
- Key: -> activation, -| inhibition, => induced expression, =| repressed expression, --- binding, -+- dissociation, ..> indirect effect, -/- lost interaction, ... state change.
- luxS is linked to R-THMF (relation type not given)

Genes:
- luxS (HSISS4_00320): S-ribosylhomocysteine lyase/Autoinducer-2 production protein LuxS [K07173; EC 4.4.1.21]
- trpE (HSISS4_01500): Anthranilate synthase, aminase component [K01657; EC 4.1.3.27]
- trpG (HSISS4_01499): Anthranilate synthase/Para-aminobenzoate synthase, amidotransferase component [K01658; EC 4.1.3.27]
- aroG1 (HSISS4_01635): 2-keto-3-deoxy-D-arabino-heptulosonate-7-phosphate synthase I alpha [K01626; EC 2.5.1.54]
- aroG2 (HSISS4_01636): 2-keto-3-deoxy-D-arabino-heptulosonate-7-phosphate synthase I alpha [K01626; EC 2.5.1.54]
- livJ (HSISS4_00287): High-affinity leucine-specific transport system, periplasmic binding protein LivK [K01999]
- livH (HSISS4_00288): High-affinity branched-chain amino acid transport system permease protein LivH [K01997]
- livM (HSISS4_00289): Branched-chain amino acid transport system permease protein LivM [K01998]
- livG1 (HSISS4_00290): Branched-chain amino acid transport ATP-binding protein LivG [K01995]
- livF (HSISS4_00291): Branched-chain amino acid transport ATP-binding protein LivF [K01996]
- HSISS4_00379: Histidine kinase of the competence regulon ComD [K07706; EC 2.7.13.3]
- HSISS4_00909: Histidine kinase of the competence regulon ComD [K07706; EC 2.7.13.3]
- HSISS4_00910: hypothetical protein [K07706; EC 2.7.13.3]
- HSISS4_01446: Histidine kinase of the competence regulon ComD [K07706; EC 2.7.13.3]
- HSISS4_01612: Accessory regulator protein
